Pathway: ABC transporters - Candidate division SR1 bacterium RAAC1_SR1_1
KEGG pathway srb02010
Organism: Candidate division SR1 bacterium RAAC1_SR1_1 (Prokaryotes > Bacteria > Bacteria incertae sedis > unclassified Absconditabacteria)
Projected from a reference pathway through KEGG orthologs, so not all of it need apply to this organism.
Only part of this genome's gene assignments is listed here.
Class: Environmental Information Processing > Membrane transport

[Genes]
ftsE (P148_SR1C001G0228): cell division transport system ATP-binding protein [K09812]
